Phosphate and sulfur in an organism or community that the file does not name
Subsystem of SRR9220428.asm1 (Gibbons-Lab/2021_microbiome_course_data), a genome-scale metabolic model of an organism or community that the file does not name. It holds 8 reactions and 3 genes.
The model file names no subsystems; reactions are grouped by the subsystem or pathway that their identifiers have in BiGG, VMH, KEGG or MetaCyc, so a group may be only a fragment of its pathway.

- Ethanesulfonate + Flavin mononucleotide reduced C17H21N4O9P + O2 -> Acetaldehyde + FMN C17H19N4O9P + H2O + H+ + Sulfite in the cytosol. FMN dependent monooxygenase  ethanesulfonate, encoded by k141_34_93. MetaNetX MNXR99486.
- 3 H2O + Hydrogen sulfide + 3 Nicotinamide adenine dinucleotide phosphate <-> 5 H+ + 3 Nicotinamide adenine dinucleotide phosphate - reduced + Sulfite in the cytosol. Sulfite reductase  NADPH2 (EC 1.8.1.2), encoded by k141_179_107 or k141_179_108. Rhea 13801, 13802; KEGG R00858; MetaNetX MNXR104650.
- Butanesulfonate + Flavin mononucleotide reduced C17H21N4O9P + O2 -> Butanal + FMN C17H19N4O9P + H2O + H+ + Sulfite in the cytosol. FMN dependent monooxygenase  butanesulfonate, encoded by k141_34_93. MetaNetX MNXR99488.
- Flavin mononucleotide reduced C17H21N4O9P + Hexanesulfonate + O2 -> FMN C17H19N4O9P + H2O + H+ + Hexanal + Sulfite in the cytosol. FMN dependent monooxygenase  hexanesulfonate, encoded by k141_34_93. MetaNetX MNXR99490.
- Flavin mononucleotide reduced C17H21N4O9P + O2 + Taurine -> Aminoacetaldehyde C2H5NO + FMN C17H19N4O9P + H2O + H+ + Sulfite in the cytosol. FMN dependent monooxygenase  taurine, encoded by k141_34_93. MetaNetX MNXR99492.
- Flavin mononucleotide reduced C17H21N4O9P + O2 + Sulfoacetate -> FMN C17H19N4O9P + Glyoxylate + H2O + H+ + Sulfite in the cytosol. FMN dependent monooxygenase  sulfoacetate, encoded by k141_34_93. MetaNetX MNXR99494.
- Flavin mononucleotide reduced C17H21N4O9P + Isethionate + O2 -> FMN C17H19N4O9P + Glycolaldehyde + H2O + H+ + Sulfite in the cytosol. FMN dependent monooxygenase  isethionate, encoded by k141_34_93. MetaNetX MNXR99496.
- Flavin mononucleotide reduced C17H21N4O9P + Methanesulfonate + O2 -> Formaldehyde + FMN C17H19N4O9P + H2O + H+ + Sulfite in the cytosol. FmnRD dependent monooxygenase  methanesulfonate, encoded by k141_34_93. MetaNetX MNXR99497.

Genes: k141_34_93, k141_179_107, k141_179_108